Arginine and proline metabolism in Saccharomyces cerevisiae S288C
Subsystem of Model Exported from COBRA Toolbox (hongzhonglu/yeast_GEM_multi_omics_analysis), a genome-scale metabolic model of Saccharomyces cerevisiae S288C. It holds 20 reactions and 10 genes.

reaction | equation | compartment | EC | gene rule | PMID
r_0145: adenosylmethionine decarboxylase | H+ + S-adenosyl-L-methionine -> carbon dioxide + S-adenosylmethioninamine | cytoplasm | - | SPE2 | -
r_1001: spermidine synthase | putrescine + S-adenosylmethioninamine -> 5'-S-methyl-5'-thioadenosine + H+ + spermidine | cytoplasm | - | SPE3 | -
r_0331: deoxyhypusine synthase, cytosolic/mitochondrial | H2O + spermidine + ubiquinone-6 -> 4-aminobutanal + trimethylenediamine + ubiquinol-6 | cytoplasm | - | DYS1 | -
r_1002: spermine synthase | S-adenosylmethioninamine + spermidine -> 5'-S-methyl-5'-thioadenosine + H+ + spermine | cytoplasm | - | SPE4 | -
r_0937: poylamine oxidase | H2O + oxygen + spermine -> 3-aminopropanal + hydrogen peroxide + spermidine | cytoplasm | - | FMS1 | -
r_2050: spermidine acetyltransferase | acetyl-CoA + spermidine -> coenzyme A + H+ + N(1)-acetylspermidine | cytoplasm | - | - | -
r_0929: polyamine oxidase | H2O + N(1)-acetylspermidine + oxygen -> 3-aminopropanal + hydrogen peroxide + N-acetylputrescine | cytoplasm | - | FMS1 | -
r_0201: Aminobutyraldehyde dehydrogenase | 4-aminobutanal + H2O + NAD -> gamma-aminobutyrate + 2 H+ + NADH | cytoplasm | - | ALD4 | -
r_0681: L-erythro-4-hydroxyglutamate:2-oxoglutarate aminotransferase | 2-oxoglutarate + erythro-4-hydroxy-L-glutamic acid -> 4-hydroxy-2-oxoglutarate + L-glutamate | cytoplasm | - | AAT2 | -
r_0468: glutamate 5-kinase | ATP + L-glutamate -> ADP + L-gamma-glutamyl phosphate | cytoplasm | - | PRO1 | -
r_0473: glutamate-5-semialdehyde dehydrogenase | H+ + L-gamma-glutamyl phosphate + NADPH -> L-glutamic 5-semialdehyde + NADP(+) + phosphate | cytoplasm | - | PRO2 | -
r_1887: L-glutamate 5-semialdehyde dehydratase | L-glutamic 5-semialdehyde <-> 1-pyrroline-5-carboxylate + H+ + H2O | cytoplasm | - | - | -
r_0957: pyrroline-5-carboxylate reductase | 1-pyrroline-5-carboxylate + 2 H+ + NADPH -> L-proline + NADP(+) | cytoplasm | - | PRO3 | -
r_0683: L-erythro-4-hydroxyglutamate:2-oxoglutarate aminotransferase | 2-oxoglutarate + erythro-4-hydroxy-L-glutamic acid -> 4-hydroxy-2-oxoglutarate + L-glutamate | cytoplasm | - | AAT2 | -
r_0936: poylamine oxidase | H2O + N(1)-acetylspermine + oxygen -> 3-aminopropanal + hydrogen peroxide + N(1)-acetylspermidine | cytoplasm | - | FMS1 | -
r_1871: L-1-pyrroline-3-hydroxy-5-carboxylate spontaneous conversion to L-4-hydroxyglutamate semialdehyde | 1-pyrroline-3-hydroxy-5-carboxylic acid + H+ + H2O -> L-4-hydroxyglutamic semialdehyde | cytoplasm | - | - | -
r_4363: R07420 | N-phosphocreatine -> phosphate + creatinine | cytoplasm | - | - | -
r_4366: ATP:L-arginine Nomega-phosphotransferase | ADP + H+ + N(omega)-phospho-L-arginine <-> ATP + L-arginine | cytoplasm | - | - | -
r_0687: L-hydroxyproline reductase (NADP) | 1-pyrroline-3-hydroxy-5-carboxylic acid + 2 H+ + NADPH -> NADP(+) + trans-4-hydroxy-L-proline | cytoplasm | - | PRO3 | -
r_4760: trans-4-hydroxy-L-proline dehydrogenase | NAD + trans-4-hydroxy-L-proline <-> 1-pyrroline-3-hydroxy-5-carboxylic acid + 2 H+ + NADH | cytoplasm | - | PRO3 | -